# Cardiolipin Biosynthesis CL(14:1(9Z)/15:0/16:1(11Z)/27:0) (PW010781)

Organism: Saccharomyces cerevisiae S288C
Source: YMDB

## Proteins
Probable 1-acyl-sn-glycerol-3-phosphate acyltransferase (SLC1, YDL052C, P33333); Glycerol-3-phosphate O-acyltransferase 1 (GPT1, YBL011W, P32784); Glycerol-3-phosphate O-acyltransferase 2 (GPT2, YKR067W, P36148); Lysophospholipid acyltransferase (ALE1, YOR175C, Q08548); CDP-diacylglycerol--glycerol-3-phosphate 3-phosphatidyltransferase (PGS1, YCL004W, P25578); Phosphatidate cytidylyltransferase (CDS1, YBR029C, P38221); Cardiolipin synthase (CRD1, YDL142C, Q07560); Lipase 5 (TGL5, YOR081C, Q12043); Lipase 4 (TGL4, YKR089C, P36165); Phosphatidylglycerophosphatase GEP4, mitochondrial (GEP4, YHR100C, P38812); Taz1p (N1NWI7); Cld1p (N1P9W4); Mitochondrial distribution and morphology protein 35 (MDM35, YKL053C-A, O60200); Mitochondrial distribution and morphology protein 10 (MDM10, YAL010C, P18409); Maintenance of mitochondrial morphology protein 1 (MMM1, YLL006W, P41800); Mitochondrial distribution and morphology protein 34 (MDM34, YGL219C, P53083); Phosphatidate cytidylyltransferase, mitochondrial (TAM41, YGR046W, P53230); Protein UPS1, mitochondrial (UPS1, YLR193C, Q05776); Lysophosphatidic acid:oleoyl-CoA acyltransferase 1 (LOA1, YPR139C, Q06508); Mitochondrial distribution and morphology protein 12 (MDM12, YOL009C, Q92328)

## Metabolites
Coenzyme A; Glycerol 3-phosphate; Pyrophosphate; LPA(16:0/0:0); Cytidine triphosphate; Palmityl-CoA; Dihydroxyacetone phosphate; Cytidine monophosphate; NADPH; NADP; hexadec-2-enoyl-CoA; palmitoyl-CoA; hydron; water; phosphate; PA(16:0/16:1(9Z)); CL(14:1(9Z)/15:0/16:1(11Z)/27:0); 1-MLCL(0:0/16:0/16:0/16:0); 2-MLCL(16:0/16:0/16:0/0:0); CDP-DG(14:1(9Z)/15:0); CDP-DG(16:1(11Z)/27:0); PA(14:1(9Z)/15:0); PGP(16:0/16:0); PG(16:0/16:0); Glycerone phosphate

## Reactions of these enzymes among the pathway's metabolites
1. PA(14:1(9Z)/15:0) + Hydrogen Ion + Cytidine triphosphate => Pyrophosphate + CDP-DG(14:1(9Z)/15:0); enzyme: Phosphatidate cytidylyltransferase (CDS1), Phosphatidate cytidylyltransferase, mitochondrial (TAM41)
2. CDP-DG(14:1(9Z)/15:0) + Glycerol 3-phosphate => PGP(16:0/16:0) + Hydrogen Ion + Cytidine monophosphate; enzyme: CDP-diacylglycerol--glycerol-3-phosphate 3-phosphatidyltransferase (PGS1)
3. PGP(16:0/16:0) + water => phosphate + PG(16:0/16:0); enzyme: Phosphatidylglycerophosphatase GEP4, mitochondrial (GEP4)
4. PG(16:0/16:0) + CDP-DG(16:1(11Z)/27:0) => Cytidine monophosphate + Hydrogen Ion + CL(14:1(9Z)/15:0/16:1(11Z)/27:0); enzyme: Cardiolipin synthase (CRD1)
5. CL(14:1(9Z)/15:0/16:1(11Z)/27:0) => 1-MLCL(0:0/16:0/16:0/16:0); enzyme: Cld1p (N1P9W4)
6. 2-MLCL(16:0/16:0/16:0/0:0) => CL(14:1(9Z)/15:0/16:1(11Z)/27:0); enzyme: Taz1p (N1NWI7)